Pathway: Mismatch repair - Rhodopseudomonas sp. P1
KEGG pathway rhoe03430
Organism: Rhodopseudomonas sp. P1 (Prokaryotes > Bacteria > Alphaproteobacteria > Rhodopseudomonas)
The steps and any description are KEGG's general ones. This genome's genes are matched to them by orthology.
Only part of this genome's gene assignments is listed here.
Class: Genetic Information Processing > Replication and repair

DNA mismatch repair (MMR) is a highly conserved biological pathway that plays a key role in maintaining genomic stability. MMR corrects DNA mismatches generated during DNA replication, thereby preventing mutations from becoming permanent in dividing cells. MMR also suppresses homologous recombination and was recently shown to play a role in DNA damage signaling. Defects in MMR are associated with genome-wide instability, predisposition to certain types of cancer including HNPCC, resistance to certain chemotherapeutic agents, and abnormalities in meiosis and sterility in mammalian systems. The Escherichia coli MMR pathway has been extensively studied and is well characterized. In E. coli, the mismatch-activated MutS-MutL-ATP complex licenses MutH to incise the nearest unmethylated GATC sequence. UvrD and an exonuclease generate a gap. This gap is filled by pol III and DNA ligase. The GATC sites are then methylated by Dam. Several human MMR proteins have been identified based on their homology to E. coli MMR proteins. These include human homologs of MutS and MutL. Although E. coli MutS and MutL proteins are homodimers, human MutS and MutL homologs are heterodimers. The role of hemimethylated dGATC sites as a signal for strand discrimination is not conserved from E. coli to human. Human MMR is presumed to be nick-directed in vivo, and is thought to discriminate daughter and template strands using a strand-specific nick.

Genes:
* ligA (LRC39_18050): DNA ligase (NAD+) [K01972; EC 6.5.1.2]
* dnaE (LRC39_14725): DNA polymerase III subunit alpha [K02337; EC 2.7.7.7]
* dnaN (LRC39_00010): DNA polymerase III subunit beta [K02338; EC 2.7.7.7]
* dnaQ (LRC39_01540): DNA polymerase III subunit epsilon [K02342; EC 2.7.7.7]
* mutS (LRC39_02605): DNA mismatch repair protein MutS [K03555]
* mutL (LRC39_22100): DNA mismatch repair protein MutL [K03572]
* xseA (LRC39_06165): exodeoxyribonuclease VII large subunit [K03601; EC 3.1.11.6]
* recJ (LRC39_12805): single-stranded-DNA-specific exonuclease [K07462; EC 3.1.-.-]
